gluconeogenesis II (Methanobacterium thermoautotrophicum) in Pseudoflavonifractor capillosus ATCC 29799
Subsystem of Generated by homology with MetaCyc database (JunGeng/Microbiota-D3), a genome-scale metabolic model of Pseudoflavonifractor capillosus ATCC 29799. It holds 7 reactions and 9 genes.

reaction | equation | compartment | EC | gene rule | PMID
3PGAREARR-RXN: 2,3-bisphosphoglycerate-independent phosphoglycerate mutase;2,3-bisphosphoglycerate-dependent phosphoglycerate mutase;cofactor-independent phosphoglycerate mutase | 2-phospho-D-glycerate ⇌ 3-phospho-D-glycerate | system | 5.4.2.12 | WP_006570678.1 or WP_006574066.1 | -
2PGADEHYDRAT-RXN: enolase;phosphoglycerate enolase;phosphopyruvate hydratase | 2-phospho-D-glycerate ⇌ phosphoenolpyruvate + H2O | system | 4.2.1.11 | WP_006570677.1 | -
PEPDEPHOS-RXN: pyruvate kinase | ADP + phosphoenolpyruvate + H+ → ATP + pyruvate | system | 2.7.1.40 | WP_157196136.1 | -
PYRUFLAVREDUCT-RXN: pyruvate synthase;pyruvate:ferredoxin oxidoreductase;pyruvate ferredoxin oxidoreductase;pyruvate-ferredoxin oxidoreductase | coenzyme A + 2 Oxidized-ferredoxins + pyruvate ⇌ acetyl-CoA + CO2 + H+ + 2 Reduced-ferredoxins | system | 1.2.7.1 | WP_006571121.1 | -
PYRUVATE-CARBOXYLASE-RXN: pyruvate carboxylase | ATP + hydrogencarbonate + pyruvate → ADP + oxaloacetate + H+ + phosphate | system | 6.4.1.1 | WP_006574835.1 or WP_083870350.1 | -
TRIOSEPISOMERIZATION-RXN: triose phosphate isomerase;D-glyceraldehyde-3-phosphate aldose-ketose-isomerase;triosephosphate isomerase;triose-phosphate isomerase | D-glyceraldehyde 3-phosphate ⇌ glycerone phosphate | system | 5.3.1.1 | WP_006570679.1 | -
PGLUCISOM-RXN: phosphohexose isomerase;phosphoglucose isomerase;glucose-6-phosphate isomerase;Glucose-6-phosphate isomerase;glucose 6-phosphate isomerase | D-glucose-6-phosphate ⇌ beta-D-fructofuranose 6-phosphate | system | 5.3.1.9 | WP_040648040.1 | -